Path2Models BMID000000142389: Arginine and proline metabolism
Organism: Arthrospira platensis (strain NIES-39 / IAM M-135)
37 reactions and 28 genes.
The model assigns no subsystems; reactions are grouped by the KEGG pathway of their KEGG reaction, so a group may be only a fragment of its pathway. Arrows are two-way because the pipeline did not curate directions.

1. 2-(Nomega-L-arginino)succinate arginine-lyase (fumarate-forming), EC 4.3.2.1
   L-argininium(1+) + fumarate(2-) <=> (N(omega)-L-arginino)succinate(1-)  (intracellular)
   Genes: NIES39_C00790

2. L-Citrulline:L-aspartate ligase (AMP-forming), EC 6.3.4.5
   H(+) + diphosphate(3-) + AMP + (N(omega)-L-arginino)succinate(1-) <=> L-citrulline zwitterion + ATP + L-aspartate(1-)  (intracellular)
   Genes: NIES39_M01900

3. Carbamoyl-phosphate:L-ornithine carbamoyltransferase, EC 2.1.3.3
   H(+) + L-citrulline zwitterion + phosphate <=> L-ornithinium(1+) + carbamoyl phosphate(2-)  (intracellular)
   Genes: NIES39_J00200

4. N2-Acetyl-L-ornithine:L-glutamate N-acetyltransferase, EC 2.3.1.35
   L-ornithinium(1+) + N-acetyl-L-glutamate(2-) <=> N(2)-acetyl-L-ornithine zwitterion + L-glutamate  (intracellular)
   Genes: NIES39_A05430

5. N2-Acetyl-L-ornithine amidohydrolase, EC 3.5.1.14, 3.5.1.16
   H2O + N(2)-acetyl-L-ornithine zwitterion <=> L-ornithinium(1+) + acetate  (intracellular)
   Genes: NIES39_A05430

6. L-glutamate:NAD+ oxidoreductase (deaminating), EC 1.4.1.2, 1.4.1.3, 1.4.1.4
   H2O + NAD(+) + L-glutamate <=> H(+) + NADH(2-) + NH4(+) + 2-oxoglutarate  (intracellular)
   Genes: NIES39_E01630 or NIES39_C02340

7. L-Glutamate:NADP+ oxidoreductase (deaminating), EC 1.4.1.13, 1.4.1.2, 1.4.1.3, 1.4.1.4
   H2O + NADP(+) + L-glutamate <=> H(+) + NH4(+) + 2-oxoglutarate + NADPH  (intracellular)
   Genes: NIES39_E01630 or NIES39_C02340

8. L-erythro-4-hydroxyglutamate:2-oxoglutarate aminotransferase, EC 2.6.1.1, 2.6.1.23
   2-oxoglutarate + 4-hydroxy-L-glutamate(1-) <=> L-glutamate + D-4-hydroxy-2-oxoglutarate  (intracellular)
   Genes: NIES39_C02340

9. D-4-Hydroxy-2-oxoglutarate glyoxylate-lyase, EC 4.1.1.3, 4.1.2.14, 4.1.3.16
   pyruvate + glyoxylate <=> D-4-hydroxy-2-oxoglutarate  (intracellular)
   Genes: NIES39_G01090

10. D-Aspartate:2-oxoglutarate aminotransferase, EC 2.6.1.21
   4-hydroxy-L-glutamate(1-) + oxaloacetate <=> D-4-hydroxy-2-oxoglutarate + D-aspartate(1-)  (intracellular)
   Genes: NIES39_C02340

11. L-Glutamate:ammonia ligase (ADP-forming), EC 6.3.1.2
   H(+) + L-glutamine zwitterion + ADP + phosphate <=> NH4(+) + ATP + L-glutamate  (intracellular)
   Genes: NIES39_J00500 or NIES39_D07470 or NIES39_E00310

12. L-Glutamine amidohydrolase, EC 1.4.1.13, 1.4.7.1, 3.5.1.2, 3.5.1.38, 4.3.3.6, 6.3.5.4, 6.3.5.5
   H2O + L-glutamine zwitterion <=> NH4(+) + L-glutamate  (intracellular)
   Genes: NIES39_D07470 or NIES39_E00310 or NIES39_J00500

13. (S)-1-pyrroline-5-carboxylate:NAD+ oxidoreductase, EC 1.5.1.-, 1.5.1.12
   2 H2O + (S)-1-pyrroline-5-carboxylate + NAD(+) <=> H(+) + NADH(2-) + L-glutamate  (intracellular)
   Genes: NIES39_C02380

14. (S)-1-pyrroline-5-carboxylate:NADP+ oxidoreductase, EC 1.5.1.12
   2 H2O + (S)-1-pyrroline-5-carboxylate + NADP(+) <=> H(+) + NADPH + L-glutamate  (intracellular)
   Genes: NIES39_C02380

15. acetyl-CoA:L-glutamate N-acetyltransferase, EC 2.1.4.1, 2.3.1.1
   H(+) + CoA + N-acetyl-L-glutamate(2-) <=> acetyl-CoA(4-) + L-glutamate  (intracellular)
   Genes: NIES39_A05430

16. L-Glutamate 5-semialdehyde:NAD+ oxidoreductase, EC 1.5.1.12
   H2O + L-glutamic 5-semialdehyde zwitterion + NAD(+) <=> 2 H(+) + NADH(2-) + L-glutamate  (intracellular)
   Genes: NIES39_C02380

17. ATP:L-glutamate 5-phosphotransferase, EC 2.7.2.11
   ATP + L-glutamate <=> L-gamma-glutamyl phosphate(2-) + ADP  (intracellular)
   Genes: NIES39_L01000

18. L-glutamate-5-semialdehyde:NADP+ 5-oxidoreductase (phosphorylating), EC 1.2.1.41
   H(+) + L-gamma-glutamyl phosphate(2-) + NADPH <=> L-glutamic 5-semialdehyde zwitterion + NADP(+) + phosphate  (intracellular)
   Genes: NIES39_L02030 or NIES39_L06250

19. N-acetyl-L-glutamate-5-semialdehyde:NADP+ 5-oxidoreductase (phosphrylating), EC 1.2.1.38
   H(+) + N-acetyl-L-gamma-glutamyl phosphate(3-) + NADPH <=> 2-acetamido-5-oxopentanoate + NADP(+) + phosphate  (intracellular)
   Genes: NIES39_E04050

20. L-Proline:NADP+ 5-oxidoreductase, EC 1.5.1.2
   2 H(+) + (S)-1-pyrroline-5-carboxylate + NADPH <=> L-proline + NADP(+)  (intracellular)
   Genes: NIES39_K03270 or NIES39_C02380

21. trans-4-Hydroxy-L-proline:NADP+ 5-oxidoreductase, EC 1.5.1.12, 1.5.1.2
   H(+) + H(+) + NADPH + 1-pyrroline-3-hydroxy-5-carboxylate <=> NADP(+) + trans-4-hydroxy-L-proline zwitterion  (intracellular)
   Genes: NIES39_K03270

22. trans-4-Hydroxy-L-proline:NAD+ 5-oxidoreductase, EC 1.5.1.12, 1.5.1.2
   H(+) + H(+) + NADH(2-) + 1-pyrroline-3-hydroxy-5-carboxylate <=> NAD(+) + trans-4-hydroxy-L-proline zwitterion  (intracellular)
   Genes: NIES39_K03270

23. trans-4-Hydroxy-L-proline:(acceptor) oxidoreductase, EC 1.5.-.-, 1.5.1.12, 1.5.99.8
   H(+) + FADH2 + 1-pyrroline-3-hydroxy-5-carboxylate <=> trans-4-hydroxy-L-proline zwitterion + FAD  (intracellular)
   Genes: NIES39_K03270

24. L-Proline:NAD+ 5-oxidoreductase, EC 1.5.1.2, 1.5.99.8
   H(+) + H(+) + NADH(2-) + (S)-1-pyrroline-5-carboxylate <=> L-proline + NAD(+)  (intracellular)
   Genes: NIES39_K03270 or NIES39_C02380

25. L-1-Pyrroline-3-hydroxy-5-carboxylate:NAD+ oxidoreductase, EC 1.5.1.-, 1.5.1.12
   2 H2O + NAD(+) + 1-pyrroline-3-hydroxy-5-carboxylate <=> H(+) + NADH(2-) + 4-hydroxy-L-glutamate(1-)  (intracellular)
   Genes: NIES39_C02380

26. L-1-Pyrroline-3-hydroxy-5-carboxylate:NADP+ oxidoreductase, EC 1.5.1.12
   2 H2O + NADP(+) + 1-pyrroline-3-hydroxy-5-carboxylate <=> H(+) + 4-hydroxy-L-glutamate(1-) + NADPH  (intracellular)
   Genes: NIES39_C02380

27. L-erythro-4-Hydroxyglutamate:NAD+ oxidoreductase, EC 1.5.1.12, 1.5.99.8
   H2O + L-4-hydroxyglutamate semialdehyde + NAD(+) <=> 2 H(+) + NADH(2-) + 4-hydroxy-L-glutamate(1-)  (intracellular)
   Genes: NIES39_C02380

28. L-proline:(acceptor) oxidoreductase, EC 1.5.99.8
   H(+) + AH2 + (S)-1-pyrroline-5-carboxylate <=> L-proline + an oxidized electron acceptor  (intracellular)
   Genes: NIES39_C02380 or NIES39_K03270

29. R00135, EC 3.4.11.5
   H2O + a peptide <=> L-proline + a peptide  (intracellular)
   Genes: NIES39_D00400

30. Urea amidohydrolase, EC 3.5.1.5
   2 H(+) + urea + H2O <=> CO(2) + 2 NH4(+)  (intracellular)
   Genes: NIES39_G00570 or NIES39_G00580 or NIES39_G00590

31. S-adenosyl-L-methionine carboxy-lyase [(5-deoxy-5-adenosyl)(3-aminopropyl)methylsulfonium-forming], EC 4.1.1.50
   H(+) + S-adenosyl-L-methionine <=> CO(2) + S-adenosylmethioninaminium  (intracellular)
   Genes: NIES39_K04910 or NIES39_O04830

32. S-adenosylmethioninamine:putrescine 3-aminopropyltransferase, EC 2.5.1.16
   H(+) + spermidine(3+) + 5'-S-methyl-5'-thioadenosine <=> putrescine + S-adenosylmethioninaminium  (intracellular)
   Genes: NIES39_E00220

33. S-adenosylmethioninamine:spermidine 3-aminopropyltransferase, EC 2.5.1.16, 2.5.1.22
   H(+) + 5'-S-methyl-5'-thioadenosine + spermine(4+) <=> spermidine(3+) + S-adenosylmethioninaminium  (intracellular)
   Genes: NIES39_E00220

34. Agmatine amidinohydrolase, EC 3.5.3.11
   H2O + agmatinium(2+) <=> urea + putrescine  (intracellular)
   Genes: NIES39_C03400

35. L-arginine carboxy-lyase (agmatine-forming), EC 4.1.1.19
   H(+) + L-argininium(1+) <=> CO(2) + agmatinium(2+)  (intracellular)
   Genes: NIES39_K04090

36. ATP:N-acetyl-L-glutamate 5-phosphotransferase, EC 2.7.2.8
   ATP + N-acetyl-L-glutamate(2-) <=> N-acetyl-L-gamma-glutamyl phosphate(3-) + ADP  (intracellular)
   Genes: NIES39_O06160

37. Creatinine amidohydrolase, EC 3.5.2.10
   creatinine + H2O <=> creatine zwitterion  (intracellular)
   Genes: NIES39_J04000 or NIES39_K02640